AGORA2 Salmonella enterica subsp enterica serovar Enteritidis str 53 407: Starch and sucrose metabolism
Organism: Salmonella enterica subsp enterica serovar Enteritidis str 53 407
21 reactions and 25 genes.

- Maltose + maltotriose => D-glucose + Maltotetraose in the cytosol. Amylomaltase (maltotriose) (EC 2.4.1.25), encoded by SEEE3407_RS38330.
- H2O + alpha-Methyl-D-glucoside <=> D-glucose + methanol in the cytosol. beta-glucosidase (methyl-alpha-D-glucoside) (EC 3.2.1.21), encoded by WP_000871548.1 or SEEE3407_RS43305.
- H2O + beta-Methylglucoside <=> D-glucose + methanol in the cytosol. beta-glucosidase (EC 3.2.1.21), encoded by SEEE3407_RS43305 or WP_000871548.1.
- 2 Sucrose <=> 1F-beta-D-Fructosylsucrose + D-glucose in the cytosol. Sucrose:sucrose 1F-beta-D-fructosyltransferase, encoded by SEEE3407_RS37025 or WP_000191404.1.
- Maltose + Maltotetraose => D-glucose + maltopentaose in the cytosol. Amylomaltase (maltotetraose) (EC 2.4.1.25), encoded by SEEE3407_RS38330.
- Maltose + maltopentaose => D-glucose + Maltohexaose in the cytosol. Amylomaltase (maltopentaose) (EC 2.4.1.25), encoded by SEEE3407_RS38330.
- Maltose + Maltohexaose => D-glucose + maltoheptaose in the cytosol. Amylomaltase (maltohexaose) (EC 2.4.1.25), encoded by SEEE3407_RS38330.
- cellobiose + H2O => 2 D-glucose in the cytosol. 1,4-beta-D-Glucan glucohydrolase (EC 3.2.1.21), encoded by WP_000871548.1 or SEEE3407_RS43305.
- ATP + cellobiose => 6-Phospho-beta-D-glucosyl-(1,4)-D-glucose + ADP + H+ in the cytosol. beta-glucoside kinase, cellobiose kinase, encoded by WP_001257327.1 or SEEE3407_RS31335.
- ADP alpha-D-glucoside(2-) => ADP + Glycogen + H+ in the cytosol. glycogen synthase (ADPGlc) (EC 2.4.1.21), encoded by SEEE3407_RS38430.
- Glycogen + phosphate => D-Glucose 1-phosphate in the cytosol. glycogen phosphorylase, encoded by SEEE3407_RS38425 or WP_000993424.1.
- 3-Phospho-D-glyceroyl phosphate + D-Glucose 1-phosphate <=> 3-Phospho-D-glycerate + Alpha-D-Glucose 1,6-bisphosphate in the cytosol. 3 phospho D glyceroyl phosphate alpha D glucose 1 phosphate 6 phosphotransferase, encoded by SEEE3407_RS26705.
- CTP + D-Glucose 1-phosphate + H+ <=> CDPglucose + Diphosphate in the cytosol. Glucose-1-phosphate cytidylyltransferase (EC 2.7.7.33), encoded by WP_000648783.1 or SEEE3407_RS27855.
- H2O + Maltose => 2 D-glucose in the cytosol. Alpha-Glucosidase (EC 3.2.1.20), encoded by WP_001087039.1 or SEEE3407_RS41340.
- H2O + Maltose 6-phosphate => D-Glucose 6-phosphate + D-glucose in the cytosol. maltose-6-phosphate hydrolase (EC 3.2.1.122), no gene assigned.
- D-Glucose 6-phosphate + UDPglucose => H+ + alpha,alpha-Trehalose 6-phosphate + UDP in the cytosol. alpha,alpha-trehalose-phosphate synthase (UDP-forming) (EC 2.4.1.15), encoded by SEEE3407_RS36180.
- H2O + alpha,alpha-Trehalose 6-phosphate => D-Glucose 6-phosphate + D-glucose in the cytosol. trehalose-6-phosphate hydrolase (EC 3.2.1.93), encoded by SEEE3407_RS29690.
- H2O + alpha,alpha-Trehalose 6-phosphate => phosphate + Trehalose in the cytosol. trehalose-phosphatase (EC 3.1.3.12), encoded by SEEE3407_RS36185.
- H2O + Trehalose => 2 D-glucose in the cytosol. Alpha, Alpha-Trehalase (EC 3.2.1.28), encoded by (WP_000612838.1 or SEEE3407_RS35435 or WP_000934257.1) or SEEE3407_RS38760.
- Acetyl-CoA + Maltose <=> Acetyl-maltose + CoA in the cytosol. maltose O-acetyltransferase (EC 2.3.1.79), encoded by SEEE3407_RS40995 or WP_001278793.1.
- H2O + UDPglucose => D-Glucose 1-phosphate + 2 H+ + UMP in the cytosol. UDPglucose Pyrophosphohydrolase (EC 3.6.1.45, 3.6.1.8, 3.6.1.9), encoded by SEEE3407_RS40885.